Pantoea_sp_3_5_1 (RamanLab/Metabolic-Modelling-of-the-ISS-Microbiome): Glutathione metabolism
Organism: Pantoea sp. 3.5.1
4 reactions and 5 genes.
The model file names no subsystems; reactions are grouped by the subsystem or pathway that their identifiers have in BiGG, VMH, KEGG or MetaCyc, so a group may be only a fragment of its pathway.

1. L-cysteinylglycine dipeptidase, EC 3.4.13.-, 3.4.11.23, 3.4.11.1, 3.4.11.2, 3.4.13.18
   H2O + Cys-Gly <=> Glycine + L-Cysteine  (cytosol)
   Genes: EP46_07730 or EP46_08140 or EP46_00640 or EP46_08140

2. Glutathione:hydrogen-peroxide oxidoreductase, EC 1.11.1.9
   H2O2 + 2 GSH => 2 H2O + Oxidized glutathione  (cytosol)
   Genes: EP46_06290

3. glutathione:NADP+ oxidoreductase, EC 1.8.1.7, 1.6.4.2
   NADPH + H+ + Oxidized glutathione => NADP + 2 GSH  (cytosol)

4. glutathione gamma-glutamylaminopeptidase, EC 2.3.2.2, 3.4.19.13
   H2O + GSH <=> L-Glutamate + Cys-Gly  (cytosol)
   Genes: EP46_10510